Cardiolipin Biosynthesis CL(i-14:0/i-16:0/i-16:0/i-16:0) (SMP0063145, PW064104)

Organism: Homo sapiens
Category: Disease

Description:
Cardiolipin (CL) is an important component of the inner mitochondrial membrane where it constitutes about 20% of the total lipid composition. It is essential for the optimal function of numerous enzymes that are involved in mitochondrial energy metabolism. (Wikipedia) Cardiolipin biosynthesis occurs mainly in the mitochondria, but there also exists an alternative synthesis route for CDP-diacylglycerol that takes place in the endoplasmic reticulum. This second route may supplement this pathway. All membrane-localized enzymes are coloured dark green in the image. First, dihydroxyacetone phosphate (or glycerone phosphate) from glycolysis is used by the cytosolic enzyme glycerol-3-phosphate dehydrogenase [NAD(+)] to synthesize sn-glycerol 3-phosphate. Second, the mitochondrial outer membrane enzyme glycerol-3-phosphate acyltransferase esterifies an acyl-group to the sn-1 position of sn-glycerol 3-phosphate to form 1-acyl-sn-glycerol 3-phosphate (lysophosphatidic acid or LPA). Third, the enzyme 1-acyl-sn-glycerol-3-phosphate acyltransferase converts LPA into phosphatidic acid (PA or 1,2-diacyl-sn-glycerol 3-phosphate) by esterifying an acyl-group to the sn-2 position of the glycerol backbone. PA is then transferred to the inner mitochondrial membrane to continue cardiolipin synthesis. Fourth, magnesium-dependent phosphatidate cytidylyltransferase catalyzes the conversion of PA into CDP-diacylglycerol. Fifth, CDP-diacylglycerol--glycerol-3-phosphate 3-phosphatidyltransferase synthesizes phosphatidylglycerophosphate (PGP). Sixth, phosphatidylglycerophosphatase and protein-tyrosine phosphatase dephosphorylates PGP to form phosphatidylglycerol (PG). Last, cardiolipin synthase catalyzes the synthesis of cardiolipin by transferring a phosphatidyl group from a second CDP-diacylglycerol to PG. It requires a divalent metal cation cofactor. Newly synthesized cardiolipins undergo remodeling, a process carried out by the enzyme tafazzin. A mutated tafazzin gene disrupts this post-synthetic remodeling and causes Barth syndrome (BTHS), an X-linked human disease (PMID: 16973164). BTHS patients seem to lack acyl specificity and consequently, many potential cardiolipin species can exist (PMID: 16226238).

Proteins:
Phosphatidate cytidylyltransferase 2 (CDS2, O95674); Cardiolipin synthase (CRLS1, Q9UJA2); CDP-diacylglycerol--glycerol-3-phosphate 3-phosphatidyltransferase, mitochondrial (PGS1, Q32NB8); Glycerol-3-phosphate acyltransferase 1, mitochondrial (GPAM, Q9HCL2); Glycerol-3-phosphate dehydrogenase [NAD(+)], cytoplasmic (GPD1, P21695); Phosphatidylglycerophosphatase and protein-tyrosine phosphatase 1 (PTPMT1, Q8WUK0); 1-acyl-sn-glycerol-3-phosphate acyltransferase epsilon (AGPAT5, Q9NUQ2)

Metabolites:
CDP-DG(i-14:0/i-16:0); CDP-DG(i-16:0/i-16:0); CL(i-14:0/i-16:0/i-16:0/i-16:0); Coenzyme A; Cytidine monophosphate; Cytidine triphosphate; Dihydroxyacetone phosphate; Glycerol 3-phosphate; Hydrogen Ion; Isohexadecanoyl-CoA; Isotetradecanoyl-CoA; LPA(i-14:0/0:0); NAD; NADH; PA(i-14:0/i-16:0); PG(i-14:0/i-16:0); PGP(i-14:0/i-16:0); Phosphate; Pyrophosphate; Water

Reactions:
1. NADH + Dihydroxyacetone phosphate + Hydrogen Ion => NAD + Glycerol 3-phosphate; enzyme: Glycerol-3-phosphate dehydrogenase [NAD(+)], cytoplasmic (GPD1)
2. Isotetradecanoyl-CoA + Glycerol 3-phosphate => Coenzyme A + LPA(i-14:0/0:0); enzyme: Glycerol-3-phosphate acyltransferase 1, mitochondrial (GPAM)
3. LPA(i-14:0/0:0) + Isohexadecanoyl-CoA => Coenzyme A + PA(i-14:0/i-16:0); enzyme: 1-acyl-sn-glycerol-3-phosphate acyltransferase epsilon (AGPAT5)
4. Cytidine triphosphate + PA(i-14:0/i-16:0) => CDP-DG(i-14:0/i-16:0) + Pyrophosphate; enzyme: Phosphatidate cytidylyltransferase 2 (CDS2); EC 2.7.7.41
5. CDP-DG(i-14:0/i-16:0) + Glycerol 3-phosphate => Cytidine monophosphate + PGP(i-14:0/i-16:0); enzyme: CDP-diacylglycerol--glycerol-3-phosphate 3-phosphatidyltransferase, mitochondrial (PGS1); EC 2.7.8.5
6. Water + PGP(i-14:0/i-16:0) => PG(i-14:0/i-16:0) + Phosphate; enzyme: Phosphatidylglycerophosphatase and protein-tyrosine phosphatase 1 (PTPMT1)
7. PG(i-14:0/i-16:0) + CDP-DG(i-16:0/i-16:0) => Cytidine monophosphate + CL(i-14:0/i-16:0/i-16:0/i-16:0); enzyme: Cardiolipin synthase (CRLS1)

Linked pathways:
Glycolysis via Dihydroxyacetone phosphate

References:
PMID 16678169, PMID 21173190, PMID 22409430, PMID 18238778, PMID 16460752, PMID 24549054, PMID 7772607, PMID 14702039, PMID 17974005